Methane metabolism in Bacteroides ovatus
Subsystem of Bacteroides_ovatus_MODEL (pavan-kumar-s/community_modelling), a genome-scale metabolic model of Bacteroides ovatus. It holds 4 reactions and 9 genes.
The model file names no subsystems; reactions are grouped by the subsystem or pathway that their identifiers have in BiGG, VMH, KEGG or MetaCyc, so a group may be only a fragment of its pathway.

1. S-(hydroxymethyl)glutathione synthase, EC 4.4.1.22
   GSH + Formaldehyde <-> S-(Hydroxymethyl)glutathione  (cytosol)
   Rhea 22489, 22491; KEGG R06982; MetaNetX MNXR99239

2. ATP:D-fructose-6-phosphate 1-phosphotransferase, EC 2.7.1.11
   ATP + D-fructose-6-phosphate -> ADP + H+ + D-fructose-1,6-bisphosphate  (cytosol)
   Genes: Bacteroides_ovatus.CDS.603 and Bacteroides_ovatus.CDS.1153 and Bacteroides_ovatus.CDS.5068 and Bacteroides_ovatus.CDS.4342
   Rhea 16112; KEGG R00756; MetaNetX MNXR138694

3. D-Fructose-1,6-bisphosphate 1-phosphohydrolase, EC 3.1.3.11
   H2O + D-fructose-1,6-bisphosphate -> Phosphate + D-fructose-6-phosphate  (cytosol)
   Genes: Bacteroides_ovatus.CDS.3264
   Rhea 11065, 11067; KEGG R00762; MetaNetX MNXR138346

4. D-fructose-1,6-bisphosphate D-glyceraldehyde-3-phosphate-lyase (glycerone-phosphate-forming), EC 4.1.2.13
   D-fructose-1,6-bisphosphate <-> Glycerone-phosphate + Glyceraldehyde3-phosphate  (cytosol)
   Genes: Bacteroides_ovatus.CDS.3620 or (Bacteroides_ovatus.CDS.3674 and Bacteroides_ovatus.CDS.5064 and Bacteroides_ovatus.CDS.1157)
   Rhea 14732; KEGG R01068; MetaNetX MNXR99459